# 2-Oxocarboxylic acid metabolism - Tolumonas auensis
KEGG pathway tau01210
Organism: Tolumonas auensis (Prokaryotes > Bacteria > other Gammaproteobacteria > Tolumonas)
Genes are placed on KEGG's reference pathway by orthology. The organism may not use every step.
Class: Pathway map

## Valine/isoleucine biosynthesis, pyruvate => valine / 2-oxobutanoate => isoleucine (module M00019, complete in this genome)
1. Pyruvate => (S)-2-Acetolactate. (S)-2-Acetolactate + CO2 <=> 2 Pyruvate (R00226, EC 2.2.1.6). Catalysed by acetolactate synthase I/III small subunit: Tola_0612; acetolactate synthase II small subunit: Tola_3091.
2. (S)-2-Acetolactate <=> 3-Hydroxy-3-methyl-2-oxobutanoic acid (R05071, EC 1.1.1.86). Catalysed by ketol-acid reductoisomerase: Tola_0279.
3. 3-Hydroxy-3-methyl-2-oxobutanoic acid => (R)-2,3-Dihydroxy-3-methylbutanoate. (R)-2,3-Dihydroxy-3-methylbutanoate + NADP+ <=> 3-Hydroxy-3-methyl-2-oxobutanoic acid + NADPH + H+ (R04440, EC 1.1.1.86). Catalysed by ketol-acid reductoisomerase: Tola_0279.
* Alternative to steps 2-3: (S)-2-Acetolactate => (R)-2,3-Dihydroxy-3-methylbutanoate. (R)-2,3-Dihydroxy-3-methylbutanoate + NADP+ <=> (S)-2-Acetolactate + NADPH + H+ (R04439, EC 1.1.1.86). Catalysed by ketol-acid reductoisomerase: Tola_0279.
4. (R)-2,3-Dihydroxy-3-methylbutanoate => 3-Methyl-2-oxobutanoic acid. (R)-2,3-Dihydroxy-3-methylbutanoate <=> 3-Methyl-2-oxobutanoic acid + H2O (R04441, EC 4.2.1.9). Catalysed by dihydroxy-acid dehydratase: Tola_3093.
5. 3-Methyl-2-oxobutanoic acid <=> L-Valine. L-Valine + 2-Oxoglutarate <=> 3-Methyl-2-oxobutanoic acid + L-Glutamate (R01214, EC 2.6.1.42). Catalysed by branched-chain amino acid aminotransferase: Tola_3092.
6. New starting compound: 2-Oxobutanoate => (S)-2-Aceto-2-hydroxybutanoate. Pyruvate + 2-Oxobutanoate <=> (S)-2-Aceto-2-hydroxybutanoate + CO2 (R08648, EC 2.2.1.6). Catalysed by acetolactate synthase I/III small subunit: Tola_0612; acetolactate synthase II small subunit: Tola_3091.
7. (S)-2-Aceto-2-hydroxybutanoate <=> (R)-3-Hydroxy-3-methyl-2-oxopentanoate (R05069, EC 1.1.1.86). Catalysed by ketol-acid reductoisomerase: Tola_0279.
8. (R)-3-Hydroxy-3-methyl-2-oxopentanoate => (R)-2,3-Dihydroxy-3-methylpentanoate. (R)-2,3-Dihydroxy-3-methylpentanoate + NADP+ <=> (R)-3-Hydroxy-3-methyl-2-oxopentanoate + NADPH + H+ (R05068, EC 1.1.1.86). Catalysed by ketol-acid reductoisomerase: Tola_0279.
9. (R)-2,3-Dihydroxy-3-methylpentanoate => (S)-3-Methyl-2-oxopentanoic acid. (R)-2,3-Dihydroxy-3-methylpentanoate <=> (S)-3-Methyl-2-oxopentanoic acid + H2O (R05070, EC 4.2.1.9). Catalysed by dihydroxy-acid dehydratase: Tola_3093.
10. (S)-3-Methyl-2-oxopentanoic acid <=> L-Isoleucine. L-Isoleucine + 2-Oxoglutarate <=> (S)-3-Methyl-2-oxopentanoic acid + L-Glutamate (R02199, EC 2.6.1.42). Catalysed by branched-chain amino acid aminotransferase: Tola_3092.

## Citrate cycle, first carbon oxidation, oxaloacetate => 2-oxoglutarate (module M00010, complete in this genome)
1. Oxaloacetate + Acetyl-CoA => Citrate. Citrate + CoA <=> Acetyl-CoA + H2O + Oxaloacetate (R00351, EC 2.3.3.1). Catalysed by citrate synthase: Tola_2230.
2. Citrate => Isocitrate. Citrate <=> cis-Aconitate + H2O (R01325, EC 4.2.1.3). Catalysed by aconitate hydratase 2 / 2-methylisocitrate dehydratase: Tola_2562. Then: Isocitrate <=> cis-Aconitate + H2O (R01900, EC 4.2.1.3). Catalysed by aconitate hydratase 2 / 2-methylisocitrate dehydratase: Tola_2562. Alternatively: Citrate <=> Isocitrate (R01324, EC 4.2.1.3). Catalysed by aconitate hydratase 2 / 2-methylisocitrate dehydratase: Tola_2562.
3. Isocitrate => 2-Oxoglutarate. Isocitrate + NADP+ <=> Oxalosuccinate + NADPH + H+ (R01899, EC 1.1.1.42). Catalysed by isocitrate dehydrogenase: Tola_2323. Then: Oxalosuccinate <=> 2-Oxoglutarate + CO2 (R00268, EC 1.1.1.42). Catalysed by isocitrate dehydrogenase: Tola_2323. Alternatively: Isocitrate + NADP+ <=> 2-Oxoglutarate + CO2 + NADPH + H+ (R00267, EC 1.1.1.42). Catalysed by isocitrate dehydrogenase: Tola_2323.

## Ornithine biosynthesis, glutamate => ornithine (module M00028, complete in this genome)
1. L-Glutamate => N-Acetyl-L-glutamate. Acetyl-CoA + L-Glutamate <=> CoA + N-Acetyl-L-glutamate (R00259, EC 2.3.1.1). Catalysed by amino-acid N-acetyltransferase: Tola_2150.
2. N-Acetyl-L-glutamate => N-Acetyl-L-glutamate 5-phosphate. ATP + N-Acetyl-L-glutamate <=> ADP + N-Acetyl-L-glutamate 5-phosphate (R02649, EC 2.7.2.8). Catalysed by acetylglutamate kinase: Tola_0095.
3. N-Acetyl-L-glutamate 5-phosphate => N-Acetyl-L-glutamate 5-semialdehyde. N-Acetyl-L-glutamate 5-semialdehyde + Orthophosphate + NADP+ <=> N-Acetyl-L-glutamate 5-phosphate + NADPH + H+ (R03443, EC 1.2.1.38). Catalysed by N-acetyl-gamma-glutamyl-phosphate reductase: Tola_0094.
4. N-Acetyl-L-glutamate 5-semialdehyde => N-Acetylornithine. N-Acetylornithine + 2-Oxoglutarate <=> N-Acetyl-L-glutamate 5-semialdehyde + L-Glutamate (R02283, EC 2.6.1.11). Catalysed by acetylornithine/N-succinyldiaminopimelate aminotransferase: Tola_2753.
5. N-Acetylornithine => L-Ornithine. N-Acetylornithine + H2O <=> Acetate + L-Ornithine (R00669, EC 3.5.1.16). Catalysed by acetylornithine deacetylase: Tola_0093.

## Leucine biosynthesis, 2-oxoisovalerate => 2-oxoisocaproate (module M00432, complete in this genome)
1. 3-Methyl-2-oxobutanoic acid + Acetyl-CoA => alpha-Isopropylmalate. alpha-Isopropylmalate + CoA <=> Acetyl-CoA + 3-Methyl-2-oxobutanoic acid + H2O (R01213, EC 2.3.3.13). Catalysed by 2-isopropylmalate synthase: Tola_0682.
2. alpha-Isopropylmalate => (2R,3S)-3-Isopropylmalate. alpha-Isopropylmalate <=> 2-Isopropylmaleate + H2O (R03968, EC 4.2.1.33). Catalysed by 3-isopropylmalate/(R)-2-methylmalate dehydratase large subunit: Tola_0680; 3-isopropylmalate/(R)-2-methylmalate dehydratase small subunit: Tola_0679. Then: (2R,3S)-3-Isopropylmalate <=> 2-Isopropylmaleate + H2O (R04001, EC 4.2.1.33). Catalysed by 3-isopropylmalate/(R)-2-methylmalate dehydratase large subunit: Tola_0680; 3-isopropylmalate/(R)-2-methylmalate dehydratase small subunit: Tola_0679.
3. (2R,3S)-3-Isopropylmalate => 4-Methyl-2-oxopentanoate. (2R,3S)-3-Isopropylmalate + NAD+ <=> (2S)-2-Isopropyl-3-oxosuccinate + NADH + H+ (R04426, EC 1.1.1.85). Catalysed by 3-isopropylmalate dehydrogenase: Tola_0681. Then: 4-Methyl-2-oxopentanoate + CO2 <=> (2S)-2-Isopropyl-3-oxosuccinate (R01652). Non-enzymatic.

## Pyruvate oxidation, pyruvate => acetyl-CoA (module M00307, complete in this genome)
1. Pyruvate + Thiamin diphosphate => 2-(alpha-Hydroxyethyl)thiamine diphosphate. Pyruvate + Thiamin diphosphate <=> 2-(alpha-Hydroxyethyl)thiamine diphosphate + CO2 (R00014, EC 1.2.4.1, 2.2.1.6). Catalysed by pyruvate dehydrogenase E1 component: Tola_2576; acetolactate synthase I/III small subunit: Tola_0612; acetolactate synthase II small subunit: Tola_3091.
2. 2-(alpha-Hydroxyethyl)thiamine diphosphate + Enzyme N6-(lipoyl)lysine <=> [Dihydrolipoyllysine-residue acetyltransferase] S-acetyldihydrolipoyllysine + Thiamin diphosphate (R03270, EC 1.2.4.1). Catalysed by pyruvate dehydrogenase E1 component: Tola_2576.
3. [Dihydrolipoyllysine-residue acetyltransferase] S-acetyldihydrolipoyllysine => Acetyl-CoA + Enzyme N6-(dihydrolipoyl)lysine. Acetyl-CoA + Enzyme N6-(dihydrolipoyl)lysine <=> CoA + [Dihydrolipoyllysine-residue acetyltransferase] S-acetyldihydrolipoyllysine (R02569, EC 2.3.1.12). Catalysed by pyruvate dehydrogenase E2 component (dihydrolipoyllysine-residue acetyltransferase): Tola_2575.
* Alternative to steps 1-3: Pyruvate => Acetyl-CoA. Pyruvate + CoA + NAD+ <=> Acetyl-CoA + CO2 + NADH + H+ (R00209, EC 1.2.1.104). Catalysed by pyruvate dehydrogenase E1 component: Tola_2576; dihydrolipoyl dehydrogenase: Tola_1209, Tola_2574; pyruvate dehydrogenase E2 component (dihydrolipoyllysine-residue acetyltransferase): Tola_2575. Alternatively: 2 Reduced ferredoxin + Acetyl-CoA + CO2 + 2 H+ <=> 2 Oxidized ferredoxin + Pyruvate + CoA (R01196, EC 1.2.7.1). Catalysed by pyruvate-ferredoxin/flavodoxin oxidoreductase: Tola_1996. Alternatively: Pyruvate + CoA + Oxidized flavodoxin <=> Acetyl-CoA + CO2 + Reduced flavodoxin (R10866, EC 1.2.8.1). Catalysed by pyruvate-ferredoxin/flavodoxin oxidoreductase: Tola_1996.
4. Enzyme N6-(dihydrolipoyl)lysine => Enzyme N6-(lipoyl)lysine. Enzyme N6-(dihydrolipoyl)lysine + NAD+ <=> Enzyme N6-(lipoyl)lysine + NADH + H+ (R07618, EC 1.8.1.4). Catalysed by dihydrolipoyl dehydrogenase: Tola_1209, Tola_2574.

## Isoleucine biosynthesis, pyruvate => 2-oxobutanoate (module M00535, partly present)
1. Pyruvate => (R)-2-Methylmalate. Reaction R07399. No gene is listed for this step.
2. (R)-2-Methylmalate => 2-Methylmaleate. (R)-2-Methylmalate <=> 2-Methylmaleate + H2O (R03896, EC 4.2.1.35). Catalysed by 3-isopropylmalate/(R)-2-methylmalate dehydratase large subunit: Tola_0680; 3-isopropylmalate/(R)-2-methylmalate dehydratase small subunit: Tola_0679.
3. 2-Methylmaleate => D-erythro-3-Methylmalate. 2-Methylmaleate + H2O <=> D-erythro-3-Methylmalate (R03898, EC 4.2.1.35). Catalysed by 3-isopropylmalate/(R)-2-methylmalate dehydratase large subunit: Tola_0680; 3-isopropylmalate/(R)-2-methylmalate dehydratase small subunit: Tola_0679.
4. D-erythro-3-Methylmalate => 2-Oxobutanoate. 2-Oxobutanoate + CO2 + NADH + H+ <=> D-erythro-3-Methylmalate + NAD+ (R00994, EC 1.1.1.85). Catalysed by 3-isopropylmalate dehydrogenase: Tola_0681.

## Further reactions
* L-Aspartate => 4-Phospho-L-aspartate. ATP + L-Aspartate <=> ADP + 4-Phospho-L-aspartate (R00480, EC 2.7.2.4). Catalysed by aspartate kinase: Tola_2151.
* 4-Phospho-L-aspartate => L-Aspartate 4-semialdehyde. L-Aspartate 4-semialdehyde + Orthophosphate + NADP+ <=> 4-Phospho-L-aspartate + NADPH + H+ (R02291, EC 1.2.1.11). Catalysed by aspartate-semialdehyde dehydrogenase: Tola_0884.
* 2-Oxoglutarate <=> L-Glutamate. L-Alanine + 2-Oxoglutarate <=> Pyruvate + L-Glutamate (R00258, EC 2.6.1.2). Catalysed by alanine-synthesizing transaminase: Tola_2689.
* 2-Oxoglutarate => Succinyl-CoA. 2-Oxoglutarate + CoA + NAD+ <=> Succinyl-CoA + CO2 + NADH + H+ (R08549, EC 1.2.1.105). Catalysed by 2-oxoglutarate dehydrogenase E1 component: Tola_2229; dihydrolipoyl dehydrogenase: Tola_1209, Tola_2574; 2-oxoglutarate dehydrogenase E2 component (dihydrolipoamide succinyltransferase): Tola_2228.
* 2-Oxoadipate => Glutaryl-CoA. 2-Oxoadipate + CoA + NAD+ <=> Glutaryl-CoA + CO2 + NADH + H+ (R01933, EC 1.2.1.-). Catalysed by dihydrolipoyl dehydrogenase: Tola_1209, Tola_2574; 2-oxoglutarate dehydrogenase E2 component (dihydrolipoamide succinyltransferase): Tola_2228.
* 2-Oxoadipate <=> L-2-Aminoadipate. L-2-Aminoadipate + 2-Oxoglutarate <=> 2-Oxoadipate + L-Glutamate (R01939, EC 2.6.1.39). Catalysed by 2-aminoadipate transaminase: Tola_0062.
* 3-Methyl-2-oxobutanoic acid => 2-Methylpropanoyl-CoA. 3-Methyl-2-oxobutanoic acid + CoA + NAD+ <=> 2-Methylpropanoyl-CoA + CO2 + NADH + H+ (R01210, EC 1.2.1.25). Catalysed by dihydrolipoyl dehydrogenase: Tola_1209, Tola_2574.
* 2-Oxobutanoate <=> (S)-2-Aminobutanoate. (S)-2-Aminobutanoate + 2-Oxoglutarate <=> 2-Oxobutanoate + L-Glutamate (R10991, EC 2.6.1.42). Catalysed by branched-chain amino acid aminotransferase: Tola_3092.
* (S)-3-Methyl-2-oxopentanoic acid => (S)-2-Methylbutanoyl-CoA. (S)-3-Methyl-2-oxopentanoic acid + CoA + NAD+ <=> (S)-2-Methylbutanoyl-CoA + CO2 + NADH + H+ (R03171, EC 1.2.1.25). Catalysed by dihydrolipoyl dehydrogenase: Tola_1209, Tola_2574.
* alpha-Isopropylmalate => (2R,3S)-3-Isopropylmalate. (2R,3S)-3-Isopropylmalate <=> alpha-Isopropylmalate (R10170, EC 4.2.1.33). Catalysed by 3-isopropylmalate/(R)-2-methylmalate dehydratase large subunit: Tola_0680; 3-isopropylmalate/(R)-2-methylmalate dehydratase small subunit: Tola_0679.
* (2R,3S)-3-Isopropylmalate => 4-Methyl-2-oxopentanoate. (2R,3S)-3-Isopropylmalate + NAD+ <=> 4-Methyl-2-oxopentanoate + CO2 + NADH + H+ (R10052, EC 1.1.1.85). Catalysed by 3-isopropylmalate dehydrogenase: Tola_0681.
* 4-Methyl-2-oxopentanoate <=> L-Leucine. L-Leucine + 2-Oxoglutarate <=> 4-Methyl-2-oxopentanoate + L-Glutamate (R01090, EC 2.6.1.42). Catalysed by branched-chain amino acid aminotransferase: Tola_3092.
* 4-Methyl-2-oxopentanoate => 3-Methylbutanoyl-CoA. 4-Methyl-2-oxopentanoate + CoA + NAD+ <=> 3-Methylbutanoyl-CoA + CO2 + NADH + H+ (R01651, EC 1.2.1.25). Catalysed by dihydrolipoyl dehydrogenase: Tola_1209, Tola_2574.
* L-Alanine <=> Pyruvate. L-Alanine + Glyoxylate <=> Pyruvate + Glycine (R00369, EC 2.6.1.-). Catalysed by 2-aminoadipate transaminase: Tola_0062.
* 2-(2'-Methylthio)ethylmalic acid <=> 3-(2'-Methylthio)ethylmalic acid (R08620, EC 4.2.1.170). Catalysed by 3-isopropylmalate/(R)-2-methylmalate dehydratase large subunit: Tola_0680.
* Links 2-Oxo-5-methylthiopentanoic acid and Homomethionine. 2-Oxo-5-methylthiopentanoic acid + L-Amino acid <=> Homomethionine + 2-Oxo acid (R08622, EC 2.6.1.-). Catalysed by branched-chain amino acid aminotransferase: Tola_3092.
* 2-(3'-Methylthio)propylmalic acid <=> 3-(3'-Methylthio)propylmalic acid (R08624, EC 4.2.1.170). Catalysed by 3-isopropylmalate/(R)-2-methylmalate dehydratase large subunit: Tola_0680.
* Links 2-Oxo-6-methylthiohexanoic acid and Dihomomethionine. 2-Oxo-6-methylthiohexanoic acid + L-Amino acid <=> Dihomomethionine + 2-Oxo acid (R08626, EC 2.6.1.-). Catalysed by branched-chain amino acid aminotransferase: Tola_3092.
* 2-(4'-Methylthio)butylmalic acid <=> 3-(4'-Methylthio)butylmalic acid (R08628, EC 4.2.1.170). Catalysed by 3-isopropylmalate/(R)-2-methylmalate dehydratase large subunit: Tola_0680.
* 2-(5'-Methylthio)pentylmalic acid <=> 3-(5'-Methylthio)pentylmalic acid (R08634, EC 4.2.1.170). Catalysed by 3-isopropylmalate/(R)-2-methylmalate dehydratase large subunit: Tola_0680.
* 2-(6'-Methylthio)hexylmalic acid <=> 3-(6'-Methylthio)hexylmalic acid (R08641, EC 4.2.1.170). Catalysed by 3-isopropylmalate/(R)-2-methylmalate dehydratase large subunit: Tola_0680.
* 2-(7'-Methylthio)heptylmalic acid <=> 3-(7'-Methylthio)heptylmalic acid (R08645, EC 4.2.1.170). Catalysed by 3-isopropylmalate/(R)-2-methylmalate dehydratase large subunit: Tola_0680.

## Modules complete in this genome
* Valine/isoleucine biosynthesis, pyruvate => valine / 2-oxobutanoate => isoleucine (M00019)
* Ornithine biosynthesis, glutamate => ornithine (M00028)
* Citrate cycle, first carbon oxidation, oxaloacetate => 2-oxoglutarate (M00010)
* Citrate cycle, second carbon oxidation, 2-oxoglutarate => oxaloacetate (M00011)
* Leucine biosynthesis, 2-oxoisovalerate => 2-oxoisocaproate (M00432)
* Pyruvate oxidation, pyruvate => acetyl-CoA (M00307)
